AGORA2 Helicobacter pylori Hp A 11: Methionine and cysteine metabolism
Organism: Helicobacter pylori Hp A 11
11 reactions and 11 genes.
Reactions are grouped by the subsystem they have in other AGORA2 strains.

- 3-mercaptopyruvate + Sulfite -> Pyruvate + thiosulfate(2-) in the cytoplasm. 3-Mercaptopyruvate:Cyanide Sulfurtransferase (EC 2.8.1.2), encoded by WP_001155604.1 or HPHPA11_RS10480. Rhea 21743; KEGG R03105.
- hydrogen cyanide + 3-mercaptopyruvate -> H+ + Pyruvate + thiocyanate in the cytoplasm. 3-Mercaptopyruvate Sulfurtransferase (EC 2.8.1.2), encoded by WP_001155604.1 or HPHPA11_RS10480. KEGG R03106; MetaNetX MNXR101422.
- L-Methionine Sulfoxide + Reduced thioredoxin <-> H2O + L-methionine + Oxidized thioredoxin in the cytoplasm. L-methionine-S-oxide reductase, reversible (EC 1.8.4.13, 1.8.4.14), encoded by HPHPA11_RS04820. MetaNetX MNXR83306.
- ATP + H2O + L-methionine -> S-Adenosyl-L-methionine + phosphate + Diphosphate in the cytoplasm. Methionine Adenosyltransferase (EC 2.5.1.6), encoded by HPHPA11_RS04685. Rhea 21083; KEGG R00177; MetaNetX MNXR101407.
- S-Ribosyl-L-homocysteine -> 4,5-dihydroxy-2,3-pentanedione + L-homocysteine in the cytoplasm. S-ribosylhomocysteine cleavage enzyme (EC 4.4.1.21), encoded by HPHPA11_RS04235 or WP_003013824.1. MetaNetX MNXR4623.
- L-homocysteine + L-serine -> L-cystathionine + H2O in the cytoplasm. Cystathionine Beta-Synthase (EC 4.2.1.22), encoded by 992035.3.361_8.peg. Rhea 10115; KEGG R01290; MetaNetX MNXR97019.
- L-cystathionine + H2O -> 2-Oxobutanoate + L-cysteine + Ammonium in the cytoplasm. Cystathionine G-Lyase (EC 4.4.1.1), encoded by HPHPA11_RS04240. Rhea 14008; KEGG R01001; MetaNetX MNXR97012.
- L-cysteine + H2O -> Hydrogen sulfide + Ammonium + Pyruvate in the cytoplasm. Cysteine Desulfhydrase (EC 4.4.1.1), encoded by HPHPA11_RS04240 or WP_003013828.1. MetaNetX MNXR82085.
- O-Acetyl-L-serine + Hydrogen sulfide -> Acetate + L-cysteine + H+ in the cytoplasm. cysteine synthase (EC 2.5.1.47), encoded by 992035.3.361_8.peg. MetaNetX MNXR30965.
- Acetyl-CoA + L-serine -> O-Acetyl-L-serine + CoA in the cytoplasm. Serine acetyltransferase (EC 2.3.1.30), encoded by 992035.3.1503_1.peg. MetaNetX MNXR4808.
- L-serine -> Ammonium + Pyruvate in the cytoplasm. L-Serine Ammonia-Lyase Ec:4.3.1.17, encoded by HPHPA11_RS04355 and HPHPA11_RS04355. MetaNetX MNXR84190.

Genes: HPHPA11_RS04240, WP_003013828.1, 992035.3.361_8.peg, WP_001155604.1, HPHPA11_RS10480, HPHPA11_RS04685, HPHPA11_RS04820, HPHPA11_RS04235, WP_003013824.1, 992035.3.1503_1.peg, HPHPA11_RS04355